One subsystem of 726.440 (emmamglass/PATHGENN), a genome-scale metabolic model of Haemophilus haemolyticus: 6 reactions and 5 genes.
The model file names no subsystems; reactions are grouped by the subsystem or pathway that their identifiers have in BiGG, VMH, KEGG or MetaCyc, so a group may be only a fragment of its pathway.
Identifiers like hiw:NTHI477_01669 are KEGG genes, often of other species, which seem to stand in for this genome's matching genes.

- 3-phosphoadenylylsulfate + H2O => Phosphate + APS in the cytosol. 3'-Phospho-5'-Adenylyl Sulfate 3'-Phosphohydrolase (EC 3.1.3.7), encoded by hiw:NTHI477_01669.
- Decylubiquinone + 2 H2S2O3 <=> Decylubiquinol + Tetrathionate in the cytosol. thiosulfate:6-decylubiquinone oxidoreductase (EC 1.8.5.2), encoded by nag:AArcMg_3529.
- Alkanesulfonate + FMNH2 + O2 <=> FMN + Sulfite + RCHO + H2O in the cytosol. alkanesulfonate, reduced-FMN:oxygen oxidoreductase (EC 1.14.14.5), encoded by pam:PANA_1376.
- HCN + H2S2O3 <=> Thiocyanate + H+ + Sulfite in the cytosol. thiosulfate:cyanide sulfurtranserase (EC 2.8.1.1), encoded by hhz:NCTC10839_00543 or frc:KX01_414.
- FAD + AMP + H+ + Sulfite => APS + FADH2 in the cytosol. Amp,Sulfite:Acceptor Oxidoreductase (Adenosine-5'-Phosphosulfate-Forming) (EC 1.8.99.2), no gene assigned.
- AMP + H+ + Sulfite + Oxidized glutathione => 2 GSH + APS in the cytosol. Amp,Sulfite:Glutathione-Disulfide Oxidoreductase (Adenosine-5'-Phosphosulfate-Forming) (EC 1.8.4.9), no gene assigned.

Genes: hiw:NTHI477_01669, nag:AArcMg_3529, pam:PANA_1376, hhz:NCTC10839_00543, frc:KX01_414

Subsystem: Sulfur metabolism